Pathway: Ribosome biogenesis in eukaryotes - Rhodococcus sp. WB9
KEGG pathway rhwb03008
Organism: Rhodococcus sp. WB9 (Prokaryotes > Bacteria > Actinomycetota > Rhodococcus)
The steps and any description are KEGG's general ones. This genome's genes are matched to them by orthology.
Class: Genetic Information Processing > Translation

Genes
* FND50_15150: ribonuclease III [K03685; EC 3.1.26.3]
* FND50_25380: oligoribonuclease [K13288; EC 3.1.-.-]
